KBase model GCF_000196115.1: Carbon fixation in photosynthetic organisms
Organism: Rhodopirellula baltica SH 1
3 reactions and 4 genes.
The model file names no subsystems; reactions are grouped by the subsystem or pathway that their identifiers have in BiGG, VMH, KEGG or MetaCyc, so a group may be only a fragment of its pathway.

1. Sedoheptulose 1,7-bisphosphate D-glyceraldehyde-3-phosphate-lyase, EC 4.1.2.-, 4.1.2.13
   Sedoheptulose 1,7-bisphosphate <=> Glycerone-phosphate + D-Erythrose4-phosphate  (cytosol)
   Genes: RB6690 or RB4737

2. D-Fructose 6-phosphate:D-glyceraldehyde-3-phosphate glycolaldehyde transferase, EC 2.2.1.1
   D-fructose-6-phosphate + Glyceraldehyde3-phosphate <=> D-Xylulose5-phosphate + D-Erythrose4-phosphate  (cytosol)
   Genes: RB12921

3. D-fructose-6-phosphate D-erythrose-4-phosphate-lyase (adding phosphate; acetyl-phosphate-forming), EC 4.1.2.22
   Phosphate + D-fructose-6-phosphate => H2O + Acetylphosphate + D-Erythrose4-phosphate  (cytosol)
   Genes: RB4903

Genes: RB6690, RB4737, RB4903, RB12921